Pathway: O-Antigen repeat unit biosynthesis - Streptomyces sp. Mg1
KEGG pathway strm00542
Organism: Streptomyces sp. Mg1 (Prokaryotes > Bacteria > Actinomycetota > Streptomyces)
Genes are placed on KEGG's reference pathway by orthology. The organism may not use every step.
Class: Metabolism > Glycan biosynthesis and metabolism

O-antigen is a repetitive glycan polymer synthesized as the most variable part in the lipopolysaccharide (LPS) biosynthesis (map00541). Structural diversity of O-antigen repeat units results from genetic diversity as summarized here for completely sequenced Escherichia coli genomes, many of which are for pathogenic strains.

[Genes]
- M444_23510: transferase [K02851; EC 2.7.8.33, 2.7.8.35]
